One subsystem of filtered-Reactions.tbl (DriesClose/Validation-PaRMMoSaHN), a genome-scale metabolic model of an organism or community that the file does not name: 3 reactions and 3 genes.

reaction | equation | compartment | EC | gene rule | PMID
N6-(L-1,3-Dicarboxypropyl)-L-lysine:NAD+ oxidoreductase (L-lysine-forming) | H2O + NAD + Saccharopine ⇌ H+ + NADH + 2-Oxoglutarate + L-Lysine | cytosol | 1.5.1.7 | OCPOBL_11135 | -
L-2-Aminoadipate:2-oxoglutarate aminotransferase | 2-Oxoglutarate + L-2-Aminoadipate ⇌ L-Glutamate + 2-Oxoadipate | cytosol | 2.6.1.39 | OCPOBL_06620 or OCPOBL_06625 | -
N6-(L-1,3-Dicarboxypropyl)-L-lysine:NADP+ oxidoreductase | H2O + NADP + Saccharopine ⇌ H+ + L-Glutamate + NADPH + 2-Aminoadipate 6-semialdehyde | cytosol | 1.5.1.10 | OCPOBL_11135 | -

Genes: OCPOBL_11135, OCPOBL_06620, OCPOBL_06625

Subsystem: L-lysine biosynthesis IV